Galactose metabolism in Bacteroides thetaiotaomicron
Subsystem of Bacteroides_thetaiotaomicron_VPI_5482.mat&Lactobacillus_plantarum_JDM1.mat (Aruldoss-Immanuel/Community_model), a genome-scale metabolic model of Bacteroides thetaiotaomicron. It holds 14 reactions and 46 genes.

reaction | equation | compartment | EC | gene rule | PMID
b-galactosidase | Water + Lactose -> D-Galactose + D-glucose | c org1 | - | 6666666.58896.peg.3752_org1 or 6666666.58896.peg.4988_org1 or 6666666.58896.peg.2355_org1 or 6666666.58896.peg.2269_org1 or 6666666.58896.peg.4461_org1 or 6666666.58896.peg.4411_org1 or 6666666.58896.peg.3117_org1 or 6666666.58896.peg.3397_org1 or 6666666.58896.peg.1044_org1 or 6666666.58896.peg.2354_org1 or 6666666.58896.peg.1035_org1 or 6666666.58896.peg.3167_org1 or 6666666.58896.peg.3520_org1 or 6666666.58896.peg.483_org1 or 6666666.58896.peg.1733_org1 or 6666666.58896.peg.2867_org1 or 6666666.58896.peg.4434_org1 or 6666666.58896.peg.3570_org1 or 6666666.58896.peg.3933_org1 or 6666666.58896.peg.4439_org1 or 6666666.58896.peg.4319_org1 or 6666666.58896.peg.3521_org1 or 6666666.58896.peg.4430_org1 or 6666666.58896.peg.4526_org1 or 6666666.58896.peg.4428_org1 or 6666666.58896.peg.1734_org1 or 6666666.58896.peg.3304_org1 or 6666666.58896.peg.308_org1 or 6666666.58896.peg.4971_org1 or 6666666.58896.peg.1045_org1 or 6666666.58896.peg.1049_org1 or 6666666.58896.peg.3328_org1 or 6666666.58896.peg.3899_org1 or 6666666.58896.peg.798_org1 | -
Galactokinase | ATP + D-Galactose -> ADP + (2R,3R,4S,5R,6R)-3,4,5-trihydroxy-6-(hydroxymethyl)oxan-2-yl phosphate + proton | c org1 | - | 226186.12.peg.368_org1 | -
Galactose-1-Phosphate Uridylyltransferase | (2R,3R,4S,5R,6R)-3,4,5-trihydroxy-6-(hydroxymethyl)oxan-2-yl phosphate + proton + UTP <-> Diphosphate + UDP-D-galactose(2-) | c org1 | - | 226186.12.peg.631_org1 | -
UDPglucose 4-Epimerase | UDPglucose <-> UDP-D-galactose(2-) | c org1 | - | 226186.12.peg.631_org1 | -
UDPglucose-Hexose-1-Phosphate Uridylyltransferase | (2R,3R,4S,5R,6R)-3,4,5-trihydroxy-6-(hydroxymethyl)oxan-2-yl phosphate + UDPglucose <-> D-Glucose 1-phosphate + UDP-D-galactose(2-) | c org1 | - | - | -
UTP-Glucose-1-Phosphate Uridylyltransferase | D-Glucose 1-phosphate + proton + UTP <-> Diphosphate + UDPglucose | c org1 | - | - | -
Tagatose-bisphosphate aldolase | D-Tagatose 1,6-biphosphate <-> Dihydroxyacetone phosphate + Glyceraldehyde 3-phosphate | c org1 | - | - | -
Galactitol-1-phosphate dehydrogenase | Galactitol 1-phosphate + Nicotinamide adenine dinucleotide <-> proton + Nicotinamide adenine dinucleotide - reduced + D-Tagatose 6-phosphate | c org2 | - | 644042.15.peg.2930_org2 | -
b-galactosidase | Water + Lactose -> D-Galactose + D-glucose | c org2 | - | 644042.15.peg.2861_org2 or 644042.15.peg.2875_org2 or 644042.15.peg.2874_org2 | -
Galactokinase | ATP + D-Galactose -> ADP + (2R,3R,4S,5R,6R)-3,4,5-trihydroxy-6-(hydroxymethyl)oxan-2-yl phosphate + proton | c org2 | - | 644042.15.peg.2873_org2 | -
Galactose-1-Phosphate Uridylyltransferase | (2R,3R,4S,5R,6R)-3,4,5-trihydroxy-6-(hydroxymethyl)oxan-2-yl phosphate + proton + UTP <-> Diphosphate + UDP-D-galactose(2-) | c org2 | - | 644042.15.peg.1559_org2 or 644042.15.peg.2871_org2 | -
UDPglucose 4-Epimerase | UDPglucose <-> UDP-D-galactose(2-) | c org2 | - | 644042.15.peg.2872_org2 or 644042.15.peg.593_org2 | -
UDPglucose-Hexose-1-Phosphate Uridylyltransferase | (2R,3R,4S,5R,6R)-3,4,5-trihydroxy-6-(hydroxymethyl)oxan-2-yl phosphate + UDPglucose <-> D-Glucose 1-phosphate + UDP-D-galactose(2-) | c org2 | - | - | -
UTP-Glucose-1-Phosphate Uridylyltransferase | D-Glucose 1-phosphate + proton + UTP <-> Diphosphate + UDPglucose | c org2 | - | 644042.15.peg.635_org2 | -

Genes: 226186.12.peg.368_org1, 226186.12.peg.631_org1, 6666666.58896.peg.3752_org1, 6666666.58896.peg.4988_org1, 6666666.58896.peg.2355_org1, 6666666.58896.peg.2269_org1, 6666666.58896.peg.4461_org1, 6666666.58896.peg.4411_org1, 6666666.58896.peg.3117_org1, 6666666.58896.peg.3397_org1, 6666666.58896.peg.1044_org1, 6666666.58896.peg.2354_org1, 6666666.58896.peg.1035_org1, 6666666.58896.peg.3167_org1, 6666666.58896.peg.3520_org1, 6666666.58896.peg.483_org1, 6666666.58896.peg.1733_org1, 6666666.58896.peg.2867_org1, 6666666.58896.peg.4434_org1, 6666666.58896.peg.3570_org1, 6666666.58896.peg.3933_org1, 6666666.58896.peg.4439_org1, 6666666.58896.peg.4319_org1, 6666666.58896.peg.3521_org1, 6666666.58896.peg.4430_org1, 6666666.58896.peg.4526_org1, 6666666.58896.peg.4428_org1, 6666666.58896.peg.1734_org1, 6666666.58896.peg.3304_org1, 6666666.58896.peg.308_org1, 6666666.58896.peg.4971_org1, 6666666.58896.peg.1045_org1, 6666666.58896.peg.1049_org1, 6666666.58896.peg.3328_org1, 6666666.58896.peg.3899_org1, 6666666.58896.peg.798_org1, 644042.15.peg.2873_org2, 644042.15.peg.1559_org2, 644042.15.peg.2871_org2, 644042.15.peg.635_org2, 644042.15.peg.2930_org2, 644042.15.peg.2861_org2, 644042.15.peg.2875_org2, 644042.15.peg.2874_org2, 644042.15.peg.2872_org2, 644042.15.peg.593_org2